Aliivibrio_sp_A21_bc65_testmultiplegenomes (TheMEMOLab/SalmonMicrobialGenomeAtlas_SMGA): genome-scale metabolic model of an organism or community that the file does not name
File Aliivibrio_sp_A21_bc65_testmultiplegenomes.mat in the GitHub repository TheMEMOLab/SalmonMicrobialGenomeAtlas_SMGA.
Created by DEMETER, Molecular Systems Physiology group

The model has 1248 reactions, 1088 metabolites and 909 genes. Metabolites by compartment: cytosol 987, extracellular space 101.

Subsystems (reactions, genes):
- Glycerophospholipid metabolism: 152, 31
- Transport, extracellular: 116, 174
- Exchange/demand reaction: 110, 106
- Fatty acid synthesis: 82, 24
- Nucleotide interconversion: 81, 51
- Glycolysis/gluconeogenesis: 35, 29
- Cell wall biosynthesis: 34, 26
- Lipopolysaccharide biosynthesis: 30, 19
- Arginine and proline metabolism: 24, 30
- Glycine, serine, alanine, and threonine metabolism: 24, 28
- Folate metabolism: 23, 20
- Fatty acid oxidation: 22, 11
- Ubiquinone and other terpenoid-quinone biosynthesis: 22, 16
- Pyrimidine synthesis: 22, 10
- Methionine and cysteine metabolism: 21, 22
- Reactions with no subsystem: 21, 35
- Pyruvate metabolism: 20, 26
- Pentose phosphate pathway: 20, 21
- Citric acid cycle: 18, 19
- Peptide metabolism: 18, 4
- NAD metabolism: 18, 19
- Vitamin B12 metabolism: 17, 10
- Valine, leucine, and isoleucine metabolism: 16, 16
- Purine synthesis: 15, 15
- Histidine metabolism: 15, 14
- Vitamin B6 metabolism: 14, 9
- Pyrimidine catabolism: 13, 12
- Phenylalanine metabolism: 13, 18
- Terpenoid backbone biosynthesis: 13, 8
- Aminosugar metabolism: 12, 19
- CoA synthesis: 11, 8
- Alanine and aspartate metabolism: 11, 13
- Starch and sucrose metabolism: 11, 5
- Lysine metabolism: 11, 9
- Purine catabolism: 10, 11
- Glutamate metabolism: 10, 15
- Vitamin B2 metabolism: 10, 13
- Tryptophan metabolism: 9, 8
- Thiamine metabolism: 9, 8
- Biotin metabolism: 8, 7
- Heme synthesis: 8, 7
- Tyrosine metabolism: 7, 8
- Glutathione metabolism: 7, 9
- Glyoxylate and dicarboxylate metabolism: 7, 6
- Propanoate metabolism: 5, 8
- Urea cycle: 5, 9
- Cholesterol metabolism: 5, 4
- Fructose and mannose metabolism: 5, 6
- Galactose metabolism: 5, 5
- Sulfur metabolism: 5, 8
- Pentose and glucuronate interconversions: 4, 5
- Nucleotide salvage pathway: 4, 4
- Unassigned: 4, 3
- Beta-alanine metabolism: 3, 1
- Methane metabolism: 3, 3
- Tetrahydrobiopterin metabolism: 3, 4
- Nitrogen metabolism: 3, 2
- Inositol phosphate metabolism: 3, 1
- ROS detoxification: 3, 5
- Butanoate metabolism: 2, 3
- Nucleotide sugar metabolism: 2, 4
- Histone phosphorylation: 2, 5
- Oxidative phosphorylation: 2, 2
- Others: 2, 3
- Aminobenzoate degradation: 1, 2
- Phosphonate and phosphinate metabolism: 1, 1
- Miscellaneous: 1, 1
- Biosynthesis of siderophore group nonribosomal peptides: 1, 1
- Squalene and cholesterol synthesis: 1, 2
- Aminophosphonate metabolism: 1, 1
- Lipoate metabolism: 1, 1
- Selenoamino acid metabolism: 1, 1